One subsystem of Path2Models BMID000000140599, a genome-scale metabolic model of Deinococcus geothermalis (strain DSM 11300): 23 reactions and 28 genes.
The model assigns no subsystems; reactions are grouped by the KEGG pathway of their KEGG reaction, so a group may be only a fragment of its pathway. Arrows are two-way because the pipeline did not curate directions.

reaction | equation | compartment | EC | gene rule | PMID
pyruvate:pyruvate acetaldehydetransferase (decarboxylating) | H(+) + 2 pyruvate <-> CO(2) + 2-acetyllactate | intracellular | 2.2.1.6, 4.1.3.18 | Dgeo_0601 or Dgeo_0602 or MetaCyc_GHMU_618_MONOMER | -
2,3-Dihydroxy-3-methylbutanoate:NADP+ oxidoreductase (isomerizing) | H(+) + 2-acetyllactate + NADPH <-> NADP(+) + 2,3-dihydroxy-3-methylbutanoate | intracellular | 1.1.1.86 | Dgeo_0600 or MetaCyc_GHMU_617_MONOMER | -
2,3-Dihydroxy-3-methylbutanoate hydro-lyase | 2,3-dihydroxy-3-methylbutanoate <-> H2O + 3-methyl-2-oxobutanoate | intracellular | 4.2.1.9 | Dgeo_1240 or MetaCyc_GHMU_1262_MONOMER | -
L-Valine:2-oxoglutarate aminotransferase | 3-methyl-2-oxobutanoate + L-glutamate <-> L-valine zwitterion + 2-oxoglutarate | intracellular | 2.6.1.42, 2.6.1.6 | Dgeo_2743 or Dgeo_0203 or MetaCyc_GHMU_2671_MONOMER | -
5,10-Methylenetetrahydrofolate:3-methyl-2-oxobutanoate hydroxymethyltransferase | (6R)-5,10-methylenetetrahydrofolate + H2O + 3-methyl-2-oxobutanoate <-> (6S)-5,6,7,8-tetrahydrofolate + 2-dehydropantoate | intracellular | 2.1.2.11 | Dgeo_0411 or MetaCyc_GHMU_422_MONOMER | -
(R)-Pantoate:NADP+ 2-oxidoreductase | H(+) + NADPH + 2-dehydropantoate <-> NADP(+) + (R)-pantoate | intracellular | 1.1.1.169 | - | -
5,6-Dihydrouracil:NADP+ oxidoreductase | H(+) + uracil + NADPH <-> NADP(+) + 5,6-dihydrouracil | intracellular | 1.3.1.1, 1.3.1.2 | - | -
5,6-Dihydrouracil amidohydrolase | H2O + 5,6-dihydrouracil <-> H(+) + N-carbamoyl-beta-alaninate | intracellular | 3.5.2.2 | MetaCyc_GHMU_2445_MONOMER | -
N-Carbamoyl-beta-alanine amidohydrolase | 2 H(+) + H2O + N-carbamoyl-beta-alaninate <-> CO(2) + beta-alanine zwitterion + NH4(+) | intracellular | 3.5.1.6 | MetaCyc_GHMU_35_MONOMER | -
(R)-Pantoate:beta-alanine ligase (AMP-forming) | H(+) + diphosphate(3-) + AMP + (R)-pantothenate <-> beta-alanine zwitterion + ATP + (R)-pantoate | intracellular | 6.3.2.1 | Dgeo_0670 or MetaCyc_GHMU_692_MONOMER | -
L-aspartate 1-carboxy-lyase (beta-alanine-forming) | H(+) + L-aspartate(1-) <-> CO(2) + beta-alanine zwitterion | intracellular | 4.1.1.11, 4.1.1.15 | Dgeo_1422 or MetaCyc_GHMU_1446_MONOMER | -
Pantothenate amidohydrolase | H2O + (R)-pantothenate <-> beta-alanine zwitterion + (R)-pantoate | intracellular | 3.5.1.22 | Dgeo_0670 | -
N-[(R)-4'-Phosphopantothenoyl]-L-cysteine carboxy-lyase | H(+) + N-[(R)-4-phosphonatopantothenoyl]-L-cysteinate <-> CO(2) + D-pantetheine 4'-phosphate | intracellular | 4.1.1.36 | Dgeo_2315 or MetaCyc_GHMU_2373_MONOMER | -
ATP:pantothenate 4'-phosphotransferase | H(+) + D-pantetheine 4'-phosphate + ADP <-> pantetheine + ATP | intracellular | 2.7.1.33, 2.7.1.34 | Dgeo_1749 | -
ATP:pantetheine-4'-phosphate adenylyltransferase | H(+) + ATP + D-pantetheine 4'-phosphate <-> diphosphate(3-) + 3'-dephospho-CoA(2-) | intracellular | 2.7.7.3 | Dgeo_0286 or MetaCyc_GHMU_290_MONOMER | -
ATP:dephospho-CoA 3'-phosphotransferase | H(+) + CoA + ADP <-> ATP + 3'-dephospho-CoA(2-) | intracellular | 2.7.1.24 | Dgeo_0828 or MetaCyc_GHMU_850_MONOMER | -
Dephospho-CoA nucleotidohydrolase | H2O + 3'-dephospho-CoA(2-) <-> 2 H(+) + AMP + D-pantetheine 4'-phosphate | intracellular | 3.6.1.9 | Dgeo_0286 | -
[Acyl-carrier-protein] 4'-pantetheine-phosphohydrolase | H2O + holo-[acyl-carrier protein] <-> apo-[acyl-carrier protein] + D-pantetheine 4'-phosphate | intracellular | 3.1.4.14 | - | -
CoA:apo-[acyl-carrier-protein] pantetheinephosphotransferase | CoA + apo-[acyl-carrier protein] <-> adenosine 3',5'-bisphosphate + holo-[acyl-carrier protein] | intracellular | 2.7.8.-, 2.7.8.7 | Dgeo_1927 or MetaCyc_GHMU_1966_MONOMER | -
(R)-4'-Phosphopantothenate:L-cysteine ligase | H(+) + diphosphate(3-) + AMP + N-[(R)-4-phosphonatopantothenoyl]-L-cysteinate <-> ATP + (R)-4'-phosphopantothenate + L-cysteine zwitterion | intracellular | 6.3.2.5 | Dgeo_2315 | -
(R)-4'-Phosphopantothenate:L-cysteine ligase | (R)-4'-phosphopantothenate + L-cysteine zwitterion + CTP(3-) <-> H(+) + diphosphate(3-) + CMP + N-[(R)-4-phosphonatopantothenoyl]-L-cysteinate | intracellular | 6.3.2.5 | Dgeo_2315 or MetaCyc_GHMU_2373_MONOMER | -
ATP:pantothenate 4'-phosphotransferase | H(+) + N-[(R)-4-phosphonatopantothenoyl]-L-cysteinate + ADP <-> ATP + N-[(R)-pantothenoyl]-L-cysteinate | intracellular | 2.7.1.33 | Dgeo_1749 | -
ATP:pantothenate 4'-phosphotransferase | H(+) + (R)-4'-phosphopantothenate + ADP <-> ATP + (R)-pantothenate | intracellular | 2.7.1.33 | Dgeo_1749 or MetaCyc_GHMU_1780_MONOMER | -

Genes: Dgeo_2743, Dgeo_0203, MetaCyc_GHMU_2671_MONOMER, Dgeo_1240, MetaCyc_GHMU_1262_MONOMER, Dgeo_0601, Dgeo_0602, MetaCyc_GHMU_618_MONOMER, Dgeo_0670, MetaCyc_GHMU_692_MONOMER, Dgeo_1422, MetaCyc_GHMU_1446_MONOMER, Dgeo_0828, MetaCyc_GHMU_850_MONOMER, Dgeo_1927, MetaCyc_GHMU_1966_MONOMER, Dgeo_1749, Dgeo_2315, MetaCyc_GHMU_2373_MONOMER, MetaCyc_GHMU_1780_MONOMER, Dgeo_0411, MetaCyc_GHMU_422_MONOMER, Dgeo_0600, MetaCyc_GHMU_617_MONOMER, Dgeo_0286, MetaCyc_GHMU_290_MONOMER, MetaCyc_GHMU_2445_MONOMER, MetaCyc_GHMU_35_MONOMER

Subsystem: Pantothenate and CoA biosynthesis